One subsystem of GCA_000026225.1 (dienerlab/2026_strain_course), a genome-scale metabolic model of an organism or community that the file does not name: 8 reactions and 16 genes.

1. L-lysine carboxy-lyase (cadaverine-forming), EC 4.1.1.18
   H+ + L-Lysine -> CO2 + Cadaverine  (cytosol)
   Genes: CU928158_2_1794 or CU928158_2_201 or CU928158_2_2296 or CU928158_2_2762

2. 3-aminopropanal:NAD+ oxidoreductase, EC 1.2.1.3
   2 H+ + NADH + beta-Alanine <-> H2O + NAD + 3-Aminopropanal  (cytosol)
   Genes: CU928158_2_1428 or CU928158_2_1459 or CU928158_2_1518 or CU928158_2_1617 or CU928158_2_2914 or CU928158_2_3404 or CU928158_2_382

3. putrescine:2-oxoglutarate aminotransferase, EC 2.6.1.82
   2-Oxoglutarate + Putrescine -> L-Glutamate + 4-Aminobutanal  (cytosol)
   Genes: CU928158_2_1231 or CU928158_2_2876

4. 5-Aminopentanoate:2-oxoglutarate aminotransferase, EC 2.6.1.48
   2-Oxoglutarate + 5-Aminopentanoate <-> L-Glutamate + 5-Oxopentanoate  (cytosol)
   Genes: CU928158_2_1231 or CU928158_2_3162 or CU928158_2_381

5. glutarate-semialdehyde:NAD+ oxidoreductase, EC 1.2.1.20
   H2O + NAD + 5-Oxopentanoate <-> 2 H+ + NADH + Glutarate  (cytosol)
   Genes: CU928158_2_1233 or CU928158_2_1428 or CU928158_2_1459 or CU928158_2_1518 or CU928158_2_2914 or CU928158_2_3404 or CU928158_2_382

6. 4-aminobutanal:NAD+ 1-oxidoreductase, EC 1.2.1.3
   H2O + NAD + 4-Aminobutanal -> 2 H+ + NADH + GABA  (cytosol)
   Genes: CU928158_2_1428 or CU928158_2_1459 or CU928158_2_1518 or CU928158_2_1617 or CU928158_2_2914 or CU928158_2_3404 or CU928158_2_382

7. rxn05118, EC 2.6.1.82
   4-Aminobutanal <-> H2O + 1-Pyrroline  (cytosol)
   Genes: CU928158_2_1231 or CU928158_2_2876

8. 1-pyrroline dehydrogenase, EC 1.2.1.19
   2 H2O + NAD + 1-Pyrroline -> 2 H+ + NADH + GABA  (cytosol)
   Genes: CU928158_2_1428 or CU928158_2_1459 or CU928158_2_1518 or CU928158_2_2914 or CU928158_2_3404 or CU928158_2_382

Subsystem: L-lysine degradation I